BC07_57 (blhansen/GEM_method_review): Cell Envelope Biosynthesis
Organism: an organism or community that the file does not name
3 reactions and 6 genes.
The model file names no subsystems; reactions are grouped by the subsystem or pathway that their identifiers have in BiGG, VMH, KEGG or MetaCyc, so a group may be only a fragment of its pathway.

1. glutamine-fructose-6-phosphate transaminase, EC 2.6.1.16
   D-fructose 6-phosphate(2-) + L-glutamine -> D-glucosamine 6-phosphate + L-glutamate(1-)  (cytoplasm)
   Genes: HGNC:4241 or HGNC:4242

2. mannose-1-phosphate guanylyltransferase (GDP), EC 2.7.7.22
   GDP(3-) + H+ + D-mannose 1-phosphate -> GDP-alpha-D-mannose(2-) + phosphate  (cytoplasm)
   Genes: HGNC:22923 or HGNC:22932

3. UDP-N-acetylglucosamine diphosphorylase, EC 2.7.7.23
   2-acetamido-2-deoxy-D-glucopyranose 1-phosphate + H+ + UTP(4-) -> diphosphate(3-) + UDP-N-acetyl-alpha-D-glucosamine(2-)  (cytoplasm)
   Genes: HGNC:12457 or HGNC:28082

Genes: HGNC:4241, HGNC:4242, HGNC:22923, HGNC:22932, HGNC:12457, HGNC:28082